L-homoserine biosynthesis in Phytophthora infestans
Subsystem of phaeogem Phytophthora infestans, a genome-scale metabolic model of Phytophthora infestans. It holds 3 reactions and 5 genes.

reaction | equation | compartment | EC | gene rule | PMID
ASPARTATE-SEMIALDEHYDE-DEHYDROGENASE-RXN: L-Aspartate-4-semialdehyde:NADP+ oxidoreductase (phosphorylating) | L-aspartate 4-semialdehyde + phosphate + NADP+ <=> L-aspartyl-4-phosphate + NADPH + H+ | cytosol | - | PITG_02854T0 | -
ASPARTATEKIN-RXN: ATP:L-aspartate 4-phosphotransferase | L-aspartate + ATP => L-aspartyl-4-phosphate + ADP | cytosol | - | (PITG_13429T0) or (PITG_12514T0) | -
HOMOSERDEHYDROG-RXN: L-Homoserine:NAD+ oxidoreductase | L-aspartate 4-semialdehyde + NAD(P)H + H+ => L-homoserine + NAD(P)+ | cytosol | - | (PITG_02182T0 and PITG_11615T0) or (PITG_12514T0) | -